Valine, leucine, and isoleucine metabolism in an organism or community that the file does not name
Subsystem of CP032419 (sDiegoMart/coralme), a genome-scale metabolic model of an organism or community that the file does not name. It holds 18 reactions and 13 genes.
The model file names no subsystems; reactions are grouped by the subsystem or pathway that their identifiers have in BiGG, VMH, KEGG or MetaCyc, so a group may be only a fragment of its pathway.

1. 3-hydroxyisobutyryl-CoA hydrolase, EC 3.1.2.4
   H2O + (S)-3-Hydroxyisobutyryl-CoA => H+ + CoA + 3-Hydroxy-2-methylpropanoate  (cytosol)

2. 3-hydroxyisobutyrate dehydrogenase, EC 1.1.1.35, 1.1.1.31, 1.1.1.387
   NAD+ + 3-Hydroxy-2-methylpropanoate => H+ + NADH + (S)-Methylmalonate semialdehyde  (cytosol)
   Genes: G_PA14_54670 [D3880_16900]

3. Acetolactate synthase, EC 2.2.1.6
   H+ + 2 Pyruvate => CO2 + (S)-2-Acetolactate  (cytosol)
   Genes: G_PA14_62150 [D3880_04495] and G_PA14_62160 [D3880_04490]

4. Ketol-acid reductoisomerase (2,3-dihydroxy-3-methylbutanoate), EC 1.1.1.383, 1.1.1.86
   NADP+ + (R)-2,3-Dihydroxy-3-methylbutanoate <=> H+ + NADPH + (S)-2-Acetolactate  (cytosol)
   Genes: G_PA14_62130 [D3880_04500]

5. Acyl CoA dehydrogenase  isobutyryl CoA, EC 1.3.99.2
   O2 + 2 Isobutyryl-CoA => 2 H2O + 2 2-Methylprop-2-enoyl-CoA  (cytosol)
   Genes: G_PA14_31540 [D3880_11370]

6. Dihydroxy-acid dehydratase (2,3-dihydroxy-3-methylbutanoate), EC 4.2.1.9
   (R)-2,3-Dihydroxy-3-methylbutanoate => H2O + 3-Methyl-2-oxobutanoate  (cytosol)
   Genes: G_PA14_04630 [D3880_01240]

7. 2-isopropylmalate synthase, EC 2.3.3.13
   H2O + 3-Methyl-2-oxobutanoate + Acetyl-CoA => H+ + CoA + 3-Carboxy-3-hydroxy-4-methylpentanoate  (cytosol)
   Genes: G_PA14_15030 [D3880_06035]

8. 2-isopropylmalate hydratase, EC 4.2.1.33, 4.2.1.35
   H2O + 2-Isopropylmaleate <=> 3-Carboxy-3-hydroxy-4-methylpentanoate  (cytosol)
   Genes: G_PA14_23750 [D3880_14730] and G_PA14_23760 [D3880_14725]

9. Valine transaminase, EC 2.6.1.42, 2.6.1.6
   2-Oxoglutarate + L-Valine <=> L-Glutamate + 3-Methyl-2-oxobutanoate  (cytosol)
   Genes: G_PA14_66260 [D3880_20260]

10. Isoleucine transaminase, EC 2.6.1.42
   2-Oxoglutarate + L-Isoleucine <=> L-Glutamate + (S)-3-Methyl-2-oxopentanoate  (cytosol)
   Genes: G_PA14_66260 [D3880_20260]

11. Leucine transaminase (irreversible), EC 2.6.1.42, 2.6.1.6, 2.6.1.67
   L-Glutamate + 4-Methyl-2-oxopentanoate => 2-Oxoglutarate + L-Leucine  (cytosol)
   Genes: G_PA14_66260 [D3880_20260]

12. 3-isopropylmalate dehydrogenase, EC 1.1.1.85
   NAD+ + 3-Carboxy-2-hydroxy-4-methylpentanoate => H+ + NADH + 3-Carboxy-4-methyl-2-oxopentanoate  (cytosol)
   Genes: G_PA14_23790 [D3880_14715]

13. 2-Oxo-4-methyl-3-carboxypentanoate decarboxylation, EC 1.1.1.85
   H+ + 3-Carboxy-4-methyl-2-oxopentanoate => CO2 + 4-Methyl-2-oxopentanoate  (cytosol)
   Genes: G_PA_s0001 [PA_s0001]

14. 3-isopropylmalate dehydratase, EC 4.2.1.33, 4.2.1.35
   3-Carboxy-2-hydroxy-4-methylpentanoate <=> H2O + 2-Isopropylmaleate  (cytosol)
   Genes: G_PA14_23750 [D3880_14730] and G_PA14_23760 [D3880_14725]

15. L-threonine deaminase, EC 4.3.1.19
   L-Threonine => Ammonium + 2-Oxobutanoate  (cytosol)
   Genes: G_PA14_04320 [D3880_01130] or G_PA14_04320 [D3880_01130]

16. 2-aceto-2-hydroxybutanoate synthase, EC 2.2.1.6
   H+ + Pyruvate + 2-Oxobutanoate => CO2 + (S)-2-Aceto-2-hydroxybutanoate  (cytosol)
   Genes: G_PA14_62150 [D3880_04495] and G_PA14_62160 [D3880_04490]

17. Ketol-acid reductoisomerase (2-Acetolactate), EC 1.1.1.86
   H+ + NADPH + (S)-2-Aceto-2-hydroxybutanoate <=> NADP+ + (R)-2,3-Dihydroxy-3-methylpentanoate  (cytosol)
   Genes: G_PA14_62130 [D3880_04500]

18. Dihydroxy-acid dehydratase (2,3-dihydroxy-3-methylpentanoate), EC 4.2.1.9, 4.2.1.96
   (R)-2,3-Dihydroxy-3-methylpentanoate => H2O + (S)-3-Methyl-2-oxopentanoate  (cytosol)
   Genes: G_PA14_04630 [D3880_01240]